Cardiolipin Biosynthesis CL(22:5(4Z,7Z,10Z,13Z,16Z)/14:0/16:0/20:3(11Z,14Z,17Z)) (SMP0673196)

Organism: Rattus norvegicus
Category: Metabolite Pathway / Metabolic

Summary
Cardiolipin (CL) is an important component of the inner mitochondrial membrane where it constitutes about 20% of the total lipid composition. It is essential for the optimal function of numerous enzymes that are involved in mitochondrial energy metabolism (Wikipedia). Cardiolipin biosynthesis occurs mainly in the mitochondria, but there also exists an alternative synthesis route for CDP-diacylglycerol that takes place in the endoplasmic reticulum. This second route may supplement this pathway. All membrane-localized enzymes are coloured dark green in the image. First, dihydroxyacetone phosphate (or glycerone phosphate) from glycolysis is used by the cytosolic enzyme glycerol-3-phosphate dehydrogenase [NAD(+)] to synthesize sn-glycerol 3-phosphate. Second, the mitochondrial outer membrane enzyme glycerol-3-phosphate acyltransferase esterifies an acyl-group to the sn-1 position of sn-glycerol 3-phosphate to form 1-acyl-sn-glycerol 3-phosphate (lysophosphatidic acid or LPA). Third, the enzyme 1-acyl-sn-glycerol-3-phosphate acyltransferase converts LPA into phosphatidic acid (PA or 1,2-diacyl-sn-glycerol 3-phosphate) by esterifying an acyl-group to the sn-2 position of the glycerol backbone. PA is then transferred to the inner mitochondrial membrane to continue cardiolipin synthesis. Fourth, magnesium-dependent phosphatidate cytidylyltransferase catalyzes the conversion of PA into CDP-diacylglycerol. Fifth, CDP-diacylglycerol--glycerol-3-phosphate 3-phosphatidyltransferase synthesizes phosphatidylglycerophosphate (PGP). Sixth, phosphatidylglycerophosphatase and protein-tyrosine phosphatase dephosphorylates PGP to form phosphatidylglycerol (PG). Last, cardiolipin synthase catalyzes the synthesis of cardiolipin by transferring a phosphatidyl group from a second CDP-diacylglycerol to PG. It requires a divalent metal cation cofactor.

References
PMID 15057822, PMID 22673903, PMID 15489334, PMID 15632090